Propanoate metabolism in an organism or community that the file does not name
Subsystem of Genome-scale metabolic model of Lipomyces starkeyi (LabFisUFV/lista-GEM), a genome-scale metabolic model of an organism or community that the file does not name. It holds 16 reactions and 30 genes.

- 2-oxoglutarate + gamma-aminobutyrate -> L-glutamate + succinic semialdehyde in the cytoplasm. 4-aminobutyrate transaminase (EC 2.6.1.19), encoded by ODQ74274.1. Rhea 23352; KEGG R01648; MetaNetX MNXR95186. Included by getModelFromHomology
- acetate + ATP + CoA -> acetyl-CoA + AMP + diphosphate in the cytoplasm. acetyl-CoA synthetase (EC 6.2.1.1), encoded by ODQ74542.1. Rhea 23176; KEGG R00235; MetaNetX MNXR95413. Included by getModelFromHomology
- 2 acetyl-CoA -> acetoacetyl-CoA + CoA in the cytoplasm. acetyl-CoA C-acetyltransferase (EC 2.3.1.9), encoded by ODQ70042.1 or ODQ73140.1 or ODQ74452.1 or ODQ76795.1. Rhea 21036; KEGG R00238; MetaNetX MNXR95194. Included by getModelFromHomology
- acetyl-CoA + ATP + bicarbonate -> ADP + H+ + malonyl-CoA + phosphate in the cytoplasm. acetyl-CoA carboxylase, reaction (EC 6.3.4.14), encoded by ODQ75673.1 and ODQ72018.1. Rhea 11308; KEGG R00742; MetaNetX MNXR95219. Included by getModelFromHomology
- acetate + ATP + CoA -> acetyl-CoA + AMP + diphosphate in the mitochondrion. acetyl-CoA synthetase (EC 6.2.1.1), encoded by ODQ74542.1. Rhea 23176; KEGG R00235; MetaNetX MNXR95413. Included by getModelFromHomology
- 2 acetyl-CoA -> acetoacetyl-CoA + CoA in the mitochondrion. acetyl-CoA C-acetyltransferase (EC 2.3.1.9), encoded by ODQ70042.1 or ODQ73140.1 or ODQ74452.1 or ODQ76795.1. Rhea 21036; KEGG R00238; MetaNetX MNXR95194. Included by getModelFromHomology
- acetyl-CoA + ATP + bicarbonate -> ADP + H+ + malonyl-CoA + phosphate in the mitochondrion. acetyl-Coa carboxylase (EC 6.3.4.14, 6.4.1.2), encoded by ODQ72018.1. Rhea 11308; KEGG R00742; MetaNetX MNXR95219. Included by getModelFromHomology
- acetate + ATP + CoA -> acetyl-CoA + AMP + diphosphate in the nucleus. acetyl-CoA synthetase nuclear (EC 6.2.1.1), encoded by ODQ74542.1. Rhea 23176; KEGG R00235; MetaNetX MNXR95413. Included by getModelFromHomology
- 2-methylcitrate <-> (2S,3R)-3-hydroxybutane-1,2,3-tricarboxylic acid in the mitochondrion. aconitase (EC 4.2.1.79), encoded by ODQ70140.1. Included by getModelFromHomology
- ATP + CoA + itaconate <-> ADP + itaconyl-CoA + phosphate in the mitochondrion. itaconate-CoA ligase (ADP-forming) (EC 6.2.1.5), encoded by ODQ76583.1 and ODQ74215.1. KEGG R02404; MetaNetX MNXR100884. Included by getModelFromHomology
- H+ + methylglyoxal + NADPH -> (S)-lactaldehyde + NADP(+) in the cytoplasm. L-lactaldehyde:NADP+ 1-oxidoreductase (EC 1.1.1.-, 1.1.1.21, 1.1.1.265, 1.1.1.283), encoded by ODQ69053.1 or ODQ70211.1 or ODQ70901.1 or ODQ71493.1 or ODQ71580.1 or ODQ73518.1 or ODQ74579.1 or ODQ75295.1 or ODQ76080.1 or ODQ69632.1 or ODQ76344.1 or ODQ68886.1 or ODQ70211.1 or ODQ70901.1 or ODQ71493.1 or ODQ73518.1 or ODQ75295.1 or ODQ76080.1. Rhea 21748; KEGG R02260; MetaNetX MNXR101010. Included by getModelFromHomology
- CoA + NAD + pyruvate -> acetyl-CoA + CO2 + NADH in the mitochondrion. pyruvate dehydrogenase (EC 1.2.4.1, 1.8.1.4, 2.3.1.12), encoded by ODQ70549.1 and ODQ74985.1 and ODQ76554.1 and ODQ71639.1 and ODQ75009.1. Rhea 28042; KEGG R00209; MetaNetX MNXR102425. Included by getModelFromHomology
- dihydrolipoamide + NAD -> H+ + lipoamide + NADH in the mitochondrion. glycine-cleavage complex (lipoamide) (EC 1.2.4.2, 1.4.4.2, 1.8.1.4, 2.1.2.10, 2.3.1.61), encoded by (ODQ72966.1 and ODQ76554.1 and ODQ74141.1) or (ODQ72966.1 and ODQ76554.1 and ODQ74141.1) or ODQ74141.1. Rhea 33059; KEGG R01698; MetaNetX MNXR100066. Included by getModelFromHomology
- 2-oxoglutarate + H+ + lipoamide -> CO2 + S(8)-succinyldihydrolipoamide in the mitochondrion. oxoglutarate dehydrogenase (lipoamide) (EC 1.2.4.2, 1.8.1.4, 2.3.1.61), encoded by ODQ72966.1 and ODQ76554.1 and ODQ74141.1. MetaNetX MNXR95657. Included by getModelFromHomology
- CoA + S(8)-succinyldihydrolipoamide -> dihydrolipoamide + succinyl-CoA in the mitochondrion. oxoglutarate dehydrogenase (dihydrolipoamide S-succinyltransferase) (EC 1.2.4.2, 1.8.1.4, 2.3.1.61), encoded by ODQ72966.1 and ODQ76554.1 and ODQ74141.1. MetaNetX MNXR95656. Included by getModelFromHomology
- ADP + phosphate + succinyl-CoA -> ATP + CoA + succinate in the mitochondrion. succinate-CoA ligase (ADP-forming) (EC 6.2.1.5), encoded by ODQ76583.1 and ODQ74215.1. Rhea 17661; KEGG R00405; MetaNetX MNXR104635. Included by getModelFromHomology